Aminoacyl-tRNA biosynthesis - Shewanella baltica BA175
KEGG pathway sbb00970
Organism: Shewanella baltica BA175 (Prokaryotes > Bacteria > other Gammaproteobacteria > Shewanella)
Projected from a reference pathway through KEGG orthologs, so not all of it need apply to this organism.
Class: Genetic Information Processing > Translation

Reactions:
  L-Tyrosine => L-Tyrosyl-tRNA(Tyr). ATP + L-Tyrosine + tRNA(Tyr) <=> AMP + Diphosphate + L-Tyrosyl-tRNA(Tyr) (R02918, EC 6.1.1.1). Catalysed by tyrosyl-tRNA synthetase: Sbal175_3113.
  L-Alanine => L-Alanyl-tRNA. ATP + L-Alanine + tRNA(Ala) <=> AMP + Diphosphate + L-Alanyl-tRNA (R03038, EC 6.1.1.7). Catalysed by alanyl-tRNA synthetase: Sbal175_1237.
  L-Arginine => L-Arginyl-tRNA(Arg). ATP + L-Arginine + tRNA(Arg) <=> AMP + Diphosphate + L-Arginyl-tRNA(Arg) (R03646, EC 6.1.1.19). Catalysed by arginyl-tRNA synthetase: Sbal175_0561.
  L-Asparagine => L-Asparaginyl-tRNA(Asn). ATP + L-Asparagine + tRNA(Asn) <=> AMP + Diphosphate + L-Asparaginyl-tRNA(Asn) (R03648, EC 6.1.1.22). Catalysed by asparaginyl-tRNA synthetase: Sbal175_2439.
  L-Cysteine => L-Cysteinyl-tRNA(Cys). ATP + L-Cysteine + tRNA(Cys) <=> AMP + Diphosphate + L-Cysteinyl-tRNA(Cys) (R03650, EC 6.1.1.16). Catalysed by cysteinyl-tRNA synthetase: Sbal175_2737.
  L-Glutamine => Glutaminyl-tRNA. ATP + L-Glutamine + tRNA(Gln) <=> AMP + Diphosphate + Glutaminyl-tRNA (R03652, EC 6.1.1.18). Catalysed by glutaminyl-tRNA synthetase: Sbal175_2742.
  Glycine => Glycyl-tRNA(Gly). ATP + Glycine + tRNA(Gly) <=> AMP + Diphosphate + Glycyl-tRNA(Gly) (R03654, EC 6.1.1.14). Catalysed by glycyl-tRNA synthetase alpha chain: Sbal175_0013; glycyl-tRNA synthetase beta chain: Sbal175_0012.
  L-Histidine => L-Histidyl-tRNA(His). ATP + L-Histidine + tRNA(His) <=> AMP + Diphosphate + L-Histidyl-tRNA(His) (R03655, EC 6.1.1.21). Catalysed by histidyl-tRNA synthetase: Sbal175_1356.
  L-Isoleucine => L-Isoleucyl-tRNA(Ile). ATP + L-Isoleucine + tRNA(Ile) <=> AMP + Diphosphate + L-Isoleucyl-tRNA(Ile) (R03656, EC 6.1.1.5). Catalysed by isoleucyl-tRNA synthetase: Sbal175_3211.
  L-Leucine => L-Leucyl-tRNA. ATP + L-Leucine + tRNA(Leu) <=> AMP + Diphosphate + L-Leucyl-tRNA (R03657, EC 6.1.1.4). Catalysed by leucyl-tRNA synthetase: Sbal175_1096.
  L-Lysine => L-Lysyl-tRNA. ATP + L-Lysine + tRNA(Lys) <=> AMP + Diphosphate + L-Lysyl-tRNA (R03658, EC 6.1.1.6). Catalysed by lysyl-tRNA synthetase, class II: Sbal175_3397.
  L-Methionine => L-Methionyl-tRNA. ATP + L-Methionine + tRNA(Met) <=> AMP + Diphosphate + L-Methionyl-tRNA (R03659, EC 6.1.1.10). Catalysed by methionyl-tRNA synthetase: Sbal175_1913.
  L-Methionyl-tRNA + 10-Formyltetrahydrofolate <=> Tetrahydrofolate + N-Formylmethionyl-tRNA (R03940, EC 2.1.2.9). Catalysed by methionyl-tRNA formyltransferase: Sbal175_0030.
  L-Phenylalanine => L-Phenylalanyl-tRNA(Phe). ATP + L-Phenylalanine + tRNA(Phe) <=> AMP + Diphosphate + L-Phenylalanyl-tRNA(Phe) (R03660, EC 6.1.1.20). Catalysed by phenylalanyl-tRNA synthetase alpha chain: Sbal175_2481; phenylalanyl-tRNA synthetase beta chain: Sbal175_2480.
  L-Proline => L-Prolyl-tRNA(Pro). ATP + L-Proline + tRNA(Pro) <=> AMP + Diphosphate + L-Prolyl-tRNA(Pro) (R03661, EC 6.1.1.15). Catalysed by prolyl-tRNA synthetase: Sbal175_1497.
  L-Serine => L-Seryl-tRNA(Ser). ATP + L-Serine + tRNA(Ser) <=> AMP + Diphosphate + L-Seryl-tRNA(Ser) (R03662, EC 6.1.1.11). Catalysed by seryl-tRNA synthetase: Sbal175_2205.
  L-Threonine => L-Threonyl-tRNA(Thr). ATP + L-Threonine + tRNA(Thr) <=> AMP + Diphosphate + L-Threonyl-tRNA(Thr) (R03663, EC 6.1.1.3). Catalysed by threonyl-tRNA synthetase: Sbal175_2194, Sbal175_3594.
  L-Tryptophan => L-Tryptophanyl-tRNA(Trp). ATP + L-Tryptophan + tRNA(Trp) <=> AMP + Diphosphate + L-Tryptophanyl-tRNA(Trp) (R03664, EC 6.1.1.2). Catalysed by tryptophanyl-tRNA synthetase: Sbal175_0305.
  L-Valine => L-Valyl-tRNA(Val). ATP + L-Valine + tRNA(Val) <=> AMP + Diphosphate + L-Valyl-tRNA(Val) (R03665, EC 6.1.1.9). Catalysed by valyl-tRNA synthetase: Sbal175_1240.
  L-Aspartate => L-Aspartyl-tRNA(Asp). tRNA(Asp) + L-Aspartate + ATP <=> L-Aspartyl-tRNA(Asp) + Diphosphate + AMP (R05577, EC 6.1.1.12). Catalysed by aspartyl-tRNA synthetase: Sbal175_2101.
  L-Glutamate => L-Glutamyl-tRNA(Glu). tRNA(Glu) + L-Glutamate + ATP <=> L-Glutamyl-tRNA(Glu) + Diphosphate + AMP (R05578, EC 6.1.1.17). Catalysed by glutamyl-tRNA synthetase: Sbal175_1549.
  L-Serine => L-Seryl-tRNA(Sec). ATP + L-Serine + tRNA(Sec) <=> AMP + Diphosphate + L-Seryl-tRNA(Sec) (R08218, EC 6.1.1.11). Catalysed by seryl-tRNA synthetase: Sbal175_2205.

Other genes on the map:
  Sbal175_R0007: tRNA-Ala [K14218]
  Sbal175_R0060: tRNA-Ala [K14218]
  Sbal175_R0063: tRNA-Ala [K14218]
  Sbal175_R0071: tRNA-Ala [K14218]
  Sbal175_R0132: tRNA-Ala [K14218]
  Sbal175_R0018: tRNA-Arg [K14219]
  Sbal175_R0041: tRNA-Arg [K14219]
  Sbal175_R0042: tRNA-Arg [K14219]
  Sbal175_R0043: tRNA-Arg [K14219]
  Sbal175_R0044: tRNA-Arg [K14219]
  Sbal175_R0045: tRNA-Arg [K14219]
  Sbal175_R0047: tRNA-Arg [K14219]
  Sbal175_R0052: tRNA-Arg [K14219]
  Sbal175_R0113: tRNA-Arg [K14219]
  Sbal175_R0097: tRNA-Asn [K14220]
  Sbal175_R0098: tRNA-Asn [K14220]
  Sbal175_R0099: tRNA-Asn [K14220]
  Sbal175_R0100: tRNA-Asn [K14220]
  Sbal175_R0101: tRNA-Asn [K14220]
  Sbal175_R0004: tRNA-Asp [K14221]
  Sbal175_R0029: tRNA-Asp [K14221]
  Sbal175_R0102: tRNA-Asp [K14221]
  Sbal175_R0135: tRNA-Asp [K14221]
  Sbal175_R0084: tRNA-Cys [K14222]
  Sbal175_R0092: tRNA-Cys [K14222]
  Sbal175_R0033: tRNA-Gln [K14223]
  Sbal175_R0034: tRNA-Gln [K14223]
  Sbal175_R0037: tRNA-Gln [K14223]
  Sbal175_R0061: tRNA-Glu [K14224]
  Sbal175_R0062: tRNA-Glu [K14224]
  Sbal175_R0064: tRNA-Glu [K14224]
  Sbal175_R0065: tRNA-Glu [K14224]
  Sbal175_R0066: tRNA-Glu [K14224]
  Sbal175_R0067: tRNA-Glu [K14224]
  Sbal175_R0068: tRNA-Glu [K14224]
  Sbal175_R0012: tRNA-Gly [K14225]
  Sbal175_R0083: tRNA-Gly [K14225]
  Sbal175_R0093: tRNA-Gly [K14225]
  Sbal175_R0124: tRNA-Gly [K14225]
  Sbal175_R0125: tRNA-Gly [K14225]
  Sbal175_R0126: tRNA-Gly [K14225]
  Sbal175_R0127: tRNA-Gly [K14225]
  Sbal175_R0019: tRNA-His [K14226]
  Sbal175_R0112: tRNA-His [K14226]
  Sbal175_R0006: tRNA-Ile [K14227]
  Sbal175_R0070: tRNA-Ile [K14227]
  Sbal175_R0133: tRNA-Ile [K14227]
  Sbal175_R0025: tRNA-Leu [K14228]
  Sbal175_R0032: tRNA-Leu [K14228]
  Sbal175_R0036: tRNA-Leu [K14228]
  Sbal175_R0038: tRNA-Leu [K14228]
  Sbal175_R0085: tRNA-Leu [K14228]
  Sbal175_R0086: tRNA-Leu [K14228]
  Sbal175_R0091: tRNA-Leu [K14228]
  Sbal175_R0121: tRNA-Leu [K14228]
  Sbal175_R0122: tRNA-Leu [K14228]
  Sbal175_R0104: tRNA-Lys [K14229]
  Sbal175_R0105: tRNA-Lys [K14229]
  Sbal175_R0106: tRNA-Lys [K14229]
  Sbal175_R0107: tRNA-Lys [K14229]
  Sbal175_R0108: tRNA-Lys [K14229]
  Sbal175_R0109: tRNA-Lys [K14229]
  Sbal175_R0110: tRNA-Lys [K14229]
  Sbal175_R0031: tRNA-Met [K14230]
  Sbal175_R0035: tRNA-Met [K14230]
  Sbal175_R0039: tRNA-Met [K14230]
  Sbal175_R0074: tRNA-Met [K14230]
  Sbal175_R0075: tRNA-Met [K14230]
  Sbal175_R0076: tRNA-Met [K14230]
  Sbal175_R0077: tRNA-Met [K14230]
  Sbal175_R0078: tRNA-Met [K14230]
  Sbal175_R0079: tRNA-Met [K14230]
  Sbal175_R0116: tRNA-Met [K14230]
  Sbal175_R0049: tRNA-Phe [K14231]
  Sbal175_R0051: tRNA-Phe [K14231]
  Sbal175_R0120: tRNA-Phe [K14231]
  Sbal175_R0020: tRNA-Pro [K14232]
  Sbal175_R0021: tRNA-Pro [K14232]
  Sbal175_R0087: tRNA-Pro [K14232]
  Sbal175_R0114: tRNA-Pro [K14232]
  Sbal175_R0040: tRNA-Ser [K14233]
  Sbal175_R0046: tRNA-Ser [K14233]
  Sbal175_R0080: tRNA-Ser [K14233]
  Sbal175_R0081: tRNA-Ser [K14233]
  Sbal175_R0082: tRNA-Ser [K14233]
  Sbal175_R0090: tRNA-Ser [K14233]
  Sbal175_R0103: tRNA-Ser [K14233]
  Sbal175_R0010: tRNA-Thr [K14234]
  Sbal175_R0013: tRNA-Thr [K14234]
  Sbal175_R0048: tRNA-Thr [K14234]
  Sbal175_R0050: tRNA-Thr [K14234]
  Sbal175_R0129: tRNA-Thr [K14234]
  Sbal175_R0030: tRNA-Trp [K14235]
  Sbal175_R0011: tRNA-Tyr [K14236]
  Sbal175_R0094: tRNA-Tyr [K14236]
  Sbal175_R0095: tRNA-Tyr [K14236]
  Sbal175_R0096: tRNA-Tyr [K14236]
  Sbal175_R0053: tRNA-Val [K14237]
  Sbal175_R0054: tRNA-Val [K14237]
  Sbal175_R0055: tRNA-Val [K14237]
  Sbal175_R0056: tRNA-Val [K14237]
  Sbal175_R0057: tRNA-Val [K14237]
  Sbal175_R0058: tRNA-Val [K14237]
  Sbal175_R0059: tRNA-Val [K14237]
  Sbal175_R0088: tRNA-Val [K14237]
  Sbal175_R0089: tRNA-Val [K14237]
